Butanoate metabolism in Acinetobacter haemolyticus NIPH 261
Subsystem of AGORA 1.03 Acinetobacter haemolyticus NIPH 261, a genome-scale metabolic model of Acinetobacter haemolyticus NIPH 261. It holds 6 reactions and 14 genes.

1. (S)-3-Hydroxybutanoyl-coa[c] 3-epimerase
   (S)-3-hydroxybutanoyl-CoA(4-) ⇌ (R)-3-hydroxybutanoyl-CoA(4-)  (cytosol)
   Genes: (g.31235.CDS.617 or g.31235.CDS.856) or (g.31235.CDS.617 or g.31235.CDS.856)

2. Acetyl-CoA:acetoacetyl-CoA transferase, reversible
   Acetoacetyl-CoA + acetate ⇌ acetoacetate + Acetyl-CoA  (cytosol)
   Genes: g.31235.CDS.1799 and g.31235.CDS.1168

3. Acetyl-CoA:butyrate-CoA transferase, reversible
   acetate + Butanoyl-CoA ⇌ Acetyl-CoA + butyrate  (cytosol)
   Genes: g.31235.CDS.1168 and g.31235.CDS.1799

4. acyl-CoA dehydrogenase (butanoyl-CoA), EC 1.3.1.44, 1.3.1.9, 1.3.99.2
   crotonoyl-CoA(4-) + H+ + NADH ⇌ Butanoyl-CoA + NAD+  (cytosol)
   Genes: (g.31235.CDS.55 or g.31235.CDS.3200 or g.31235.CDS.613 or g.31235.CDS.2384 or g.31235.CDS.2896 or g.31235.CDS.2466) or (g.31235.CDS.3030 or g.31235.CDS.3315 or g.31235.CDS.2671)

5. acyl-CoA dehydrogenase (hexanoyl-CoA), EC 1.3.1.44
   H+ + trans-Hex-2-enoyl-CoA + NADH ⇌ Hexanoyl-CoA (n-C6:0CoA) + NAD+  (cytosol)
   Genes: g.31235.CDS.2384 or g.31235.CDS.55 or g.31235.CDS.613 or g.31235.CDS.3200 or g.31235.CDS.2466 or g.31235.CDS.2896

6. Hydroxymethylglutaryl-CoA lyase, EC 4.1.3.4
   Hydroxymethylglutaryl-CoA → acetoacetate + Acetyl-CoA  (cytosol)
   Genes: g.31235.CDS.1016

Genes: g.31235.CDS.617, g.31235.CDS.856, g.31235.CDS.1799, g.31235.CDS.1168, g.31235.CDS.55, g.31235.CDS.3200, g.31235.CDS.613, g.31235.CDS.2384, g.31235.CDS.2896, g.31235.CDS.2466, g.31235.CDS.3030, g.31235.CDS.3315, g.31235.CDS.2671, g.31235.CDS.1016